One subsystem of EMBL GEMs Clostridium tyrobutyricum KCTC 5387, a genome-scale metabolic model of Clostridium tyrobutyricum KCTC 5387: 6 reactions and 6 genes.
The model file names no subsystems; reactions are grouped by the subsystem or pathway that their identifiers have in BiGG, VMH, KEGG or MetaCyc, so a group may be only a fragment of its pathway.

1. Isobutyryl-CoA mutase, EC 5.4.99.13
   Butanoyl-CoA <=> Isobutyryl-CoA  (cytosol)

2. Inositol 2-dehydrogenase, EC 1.1.1.18
   Myo-Inositol + NAD+ => H+ + NADH + 2-Inosose  (cytosol)
   Genes: CTK_RS03690 [WP_017751863_1] or CTK_RS04205 [WP_017895348_1]

3. 3-oxoacid CoA-transferase (Succinyl-CoA: acetoacetate), EC 2.8.3.5
   Acetoacetate + Succinyl-CoA => Acetoacetyl-CoA + Succinate  (cytosol)
   Genes: CTK_RS03145 [WP_017752740_1] or WP_026142617.1

4. 3-oxoacid CoA-transferase (Succinyl-CoA: 4-hydroxybutanoate)
   Gamma-hydroxybutyrate + Succinyl-CoA <=> Succinate + 4-Hydroxybutanoyl-CoA  (cytosol)
   Genes: CTK_RS03145 [WP_017752740_1] or WP_026142617.1

5. Pyruvate,phosphate dikinase., EC 2.7.9.1
   ATP + Phosphate + Pyruvate => AMP + H+ + Phosphoenolpyruvate + Diphosphate  (cytosol)
   Genes: ppdK [WP_017894848_1]

6. Vinylacetyl-CoA Delta-isomerase, EC 5.3.3.3
   Vinylacetyl-CoA <=> Crotonoyl-CoA  (cytosol)
   Genes: CTK_RS03710 [WP_017751867_1]

Subsystem: Central Metabolism